One subsystem of Lactobacillus plantarum strain Nizo2877 (Tjmoutinho/Lactobacillus), a genome-scale metabolic model of Lactiplantibacillus plantarum: 3 reactions and 1 gene.
The model file names no subsystems; reactions are grouped by the subsystem or pathway that their identifiers have in BiGG, VMH, KEGG or MetaCyc, so a group may be only a fragment of its pathway.

1. rxn07875, EC 1.2.1.-, 1.2.1.86
   H2O + NAD + Geranial ⇌ NADH + 2 H+ + Geranic acid  (cytosol)
   Genes: 1590_._155_._peg_._2109

2. rxn07876, EC 1.2.1.-
   H2O + NAD + (R)-(+)-Citronellal ⇌ NADH + 2 H+ + Citronellate  (cytosol)
   Genes: 1590_._155_._peg_._2109

3. rxn07885, EC 1.2.1.-
   H2O + NAD + (S)-(-)-Citronellal ⇌ NADH + 2 H+ + Citronellate  (cytosol)
   Genes: 1590_._155_._peg_._2109

Subsystem: Geraniol degradation